Propanoate metabolism in Zymomonas mobilis subsp. mobilis (strain NCIB 11163)
Subsystem of Path2Models BMID000000140846, a genome-scale metabolic model of Zymomonas mobilis subsp. mobilis (strain NCIB 11163). It holds 4 reactions and 7 genes.
The model assigns no subsystems; reactions are grouped by the KEGG pathway of their KEGG reaction, so a group may be only a fragment of its pathway. Arrows are two-way because the pipeline did not curate directions.

- H(+) + malonyl-CoA(5-) + ADP + phosphate ⇌ acetyl-CoA(4-) + ATP + bicarbonate in the intracellular. Acetyl-CoA:carbon-dioxide ligase (ADP-forming) (EC 6.4.1.2), encoded by Za10_0538 or Za10_0539 or Za10_0659 or Za10_0674.
- formate + propionyl-CoA(4-) ⇌ CoA + 2-oxobutanoate in the intracellular. propanoyl-CoA:formate C-propanoyltransferase (EC 2.3.1.54), encoded by Za10_1639.
- ADP + phosphate + succinyl-CoA(5-) ⇌ CoA + succinate(2-) + ATP in the intracellular. Succinate:CoA ligase (ADP-forming) (EC 6.2.1.4, 6.2.1.5), encoded by Za10_0687 or Za10_1718.
- H(+) + CoA + succinate(2-) + GTP ⇌ GDP(2-) + phosphate + succinyl-CoA(5-) in the intracellular. Succinate:CoA ligase (GDP-forming) (EC 6.2.1.4), encoded by Za10_0687 or Za10_1718.

Genes: Za10_0687, Za10_1718, Za10_0538, Za10_0539, Za10_0659, Za10_0674, Za10_1639